filtered-Reactions.tbl (DriesClose/Validation-PaRMMoSaHN): phosphopantothenate biosynthesis I
Organism: an organism or community that the file does not name
3 reactions and 2 genes.

- 3-Methyl-2-oxobutanoate + Formaldehyde → 2-Dehydropantoate in the cytosol. 2-dehydropantoate formaldehyde-lyase (3-methyl-2-oxobutanoate-forming) (EC 2.1.2.11), encoded by BPNJPA_13015.
- H2O + 5-10-Methylenetetrahydrofolate + 3-Methyl-2-oxobutanoate ⇌ Tetrahydrofolate + 2-Dehydropantoate in the cytosol. 5,10-Methylenetetrahydrofolate:3-methyl-2-oxobutanoate hydroxymethyltransferase (EC 2.1.2.11), encoded by BPNJPA_13015.
- ATP + beta-Alanine + Pantoate → 2 H+ + AMP + PPi + PAN in the cytosol. (R)-Pantoate:beta-alanine ligase (AMP-forming) (EC 6.3.2.1), encoded by BPNJPA_13020.